mitochondrial NADPH production (yeast) in an organism or community that the file does not name
Subsystem of Oscillatoria-nigro-viridis (paromita98/RECONSTRUCTION-OF-GENOME-SCALE-METABOLIC-MODEL), a genome-scale metabolic model of an organism or community that the file does not name. It holds 33 reactions and 13 genes.

- ATP + NAD => H+ + ADP + NADP in the cytosol. ATP:NAD+ 2'-phosphotransferase (EC 2.7.1.23), encoded by NC_019729_1_443612_442704 or NC_019729_1_498710_499624.
- ATP + NADH => H+ + ADP + NADPH in the cytosol. ATP:NADH 2'-phosphotransferase (EC 2.7.1.86, 2.7.1.96), no gene assigned.
- H2O + NADP + 2,5-Dioxopentanoate <=> 2 H+ + 2-Oxoglutarate + NADPH in the cytosol. 2,5-dioxopentanoate:NADP+ 5-oxidoreductase (EC 1.2.1.3, 1.1.1.70), encoded by NC_019729_1_3263747_3262245 or NC_019729_1_6496397_6495135 or NC_019729_1_976207_977715.
- H2O + NAD + Acetaldehyde => 2 H+ + NADH + Acetate in the cytosol. Acetaldehyde:NAD+ oxidoreductase (EC 1.2.1.3, 1.1.1.70), encoded by NC_019729_1_3263747_3262245 or NC_019729_1_6496397_6495135 or NC_019729_1_976207_977715.
- H2O + NADP + Acetaldehyde => 2 H+ + NADPH + Acetate in the cytosol. Acetaldehyde:NADP+ oxidoreductase (EC 1.2.1.4), encoded by NC_019729_1_3263747_3262245.
- 2 H+ + NADH + beta-Alanine <=> H2O + NAD + 3-Aminopropanal in the cytosol. 3-aminopropanal:NAD+ oxidoreductase (EC 1.2.1.3, 1.1.1.70), encoded by NC_019729_1_3263747_3262245 or NC_019729_1_6496397_6495135 or NC_019729_1_976207_977715.
- H2O + NAD + D-Glyceraldehyde => 2 H+ + NADH + Glycerate in the cytosol. D-Glyceraldehyde:NAD+ oxidoreductase (EC 1.2.1.3, 1.1.1.70), encoded by NC_019729_1_3263747_3262245 or NC_019729_1_6496397_6495135 or NC_019729_1_976207_977715.
- H2O + NADP + 4-Aminobutanal => 2 H+ + NADPH + GABA in the cytosol. 4-Aminobutyraldehyde:NAD+ oxidoreductase (EC 1.2.1.3, 1.1.1.70), encoded by NC_019729_1_3263747_3262245 or NC_019729_1_6496397_6495135 or NC_019729_1_976207_977715.
- H2O + NAD + 4-Aminobutanal => 2 H+ + NADH + GABA in the cytosol. 4-aminobutanal:NAD+ 1-oxidoreductase (EC 1.2.1.3, 1.1.1.70), encoded by NC_019729_1_3263747_3262245 or NC_019729_1_6496397_6495135 or NC_019729_1_976207_977715.
- H2O + NAD + Indoleacetaldehyde <=> 2 H+ + NADH + Indoleacetate in the cytosol. Indole-3-acetaldehyde:NAD+ oxidoreductase (EC 1.2.1.3, 1.1.1.70), encoded by NC_019729_1_3263747_3262245 or NC_019729_1_6496397_6495135 or NC_019729_1_976207_977715.
- H2O + NAD + 2-Propyn-1-al <=> 2 H+ + NADH + Propynoate in the cytosol. 2-Propyn-1-al:NAD+ oxidoreductase (EC 1.2.1.3, 1.1.1.70), encoded by NC_019729_1_3263747_3262245 or NC_019729_1_6496397_6495135 or NC_019729_1_976207_977715.
- 2 H2O + NAD + Glucurone => 3 H+ + NADH + D-Glucarate in the cytosol. D-Glucuronolactone:NAD+ oxidoreductase (EC 1.2.1.3, 1.1.1.70), encoded by NC_019729_1_3263747_3262245 or NC_019729_1_6496397_6495135 or NC_019729_1_976207_977715.
- H2O + NAD + 4-Trimethylammoniobutanal <=> 2 H+ + NADH + gamma-butyrobetaine in the cytosol. 4-Trimethylammoniobutanal:NAD+ 1-oxidoreductase (EC 1.2.1.47), encoded by NC_019729_1_3263747_3262245 or NC_019729_1_6496397_6495135 or NC_019729_1_976207_977715.
- H2O + NAD + Protocatechuatealdehyde <=> 2 H+ + NADH + Homoprotocatechuate in the cytosol. 3,4-Dihydroxyphenylacetaldehyde:NAD+ oxidoreductase (EC 1.2.1.3, 1.1.1.70), encoded by NC_019729_1_3263756_3262269 or NC_019729_1_6496397_6495135 or NC_019729_1_976207_977715.
- H2O + NAD + 3-Oxo-2-methylpropanoate <=> 2 H+ + NADH + Methylmalonate in the cytosol. (S)-Methylmalonate semialdehyde:NAD+ oxidoreductase (EC 1.2.1.3, 1.1.1.70), encoded by NC_019729_1_3263747_3262245 or NC_019729_1_6496397_6495135 or NC_019729_1_976207_977715.
- H2O + NAD + Imidazole acetaldehyde <=> 2 H+ + NADH + 4-Imidazoleacetate in the cytosol. Imidazole acetaldehyde:NAD+ oxidoreductase (EC 1.2.1.3, 1.1.1.70), encoded by NC_019729_1_3263747_3262245 or NC_019729_1_6496397_6495135 or NC_019729_1_976207_977715.
- H2O + NAD + 3alpha,7alpha-Dihydroxy-5beta-cholestan-26-al <=> 2 H+ + NADH + 3alpha,7alpha-Dihydroxy-5beta-cholestanate in the cytosol. 3alpha,7alpha-Dihydroxy-5beta-cholestan-26-al:NAD+ oxidoreductase (EC 1.2.1.3, 1.1.1.70), encoded by NC_019729_1_3263747_3262245 or NC_019729_1_6496397_6495135 or NC_019729_1_976207_977715.
- H2O + NAD + 3,4-Dihydroxymandelaldehyde <=> 2 H+ + NADH + Dihydroxymandelic acid in the cytosol. 3,4-Dihydroxymandelaldehyde:NAD+ oxidoreductase (EC 1.2.1.3, 1.1.1.70), encoded by NC_019729_1_3263747_3262245 or NC_019729_1_6496397_6495135 or NC_019729_1_976207_977715.
- H2O + NAD + 3-Methoxy-4-hydroxyphenylglycolaldehyde <=> 2 H+ + NADH + Vanillylmandelic acid in the cytosol. 3-Methoxy-4-hydroxyphenylglycolaldehyde:NAD+ oxidoreductase (EC 1.2.1.3, 1.1.1.70), encoded by NC_019729_1_3263747_3262245 or NC_019729_1_6496397_6495135 or NC_019729_1_976207_977715.
- H2O + NAD + 5-Hydroxyindoleacetaldehyde <=> 2 H+ + NADH + 5-Hydroxyindoleacetate in the cytosol. 5-Hydroxyindoleacetaldehyde:NAD+ oxidoreductase (EC 1.2.1.3, 1.1.1.70), encoded by NC_019729_1_3263747_3262245 or NC_019729_1_6496397_6495135 or NC_019729_1_976207_977715.
- H2O + NAD + N4-Acetylaminobutanal <=> 2 H+ + NADH + 4-Acetamidobutanoate in the cytosol. N4-Acetylaminobutanal:NAD+ oxidoreductase (EC 1.2.1.3, 1.1.1.70), encoded by NC_019729_1_3263747_3262245 or NC_019729_1_6496397_6495135 or NC_019729_1_976207_977715.
- H2O + NADP + 6-Oxohexanoate <=> 2 H+ + NADPH + Adipate in the cytosol. 6-Oxohexanoate:NADP oxidoreductase (EC 1.2.1.4), encoded by NC_019729_1_3263747_3262245.
- H2O + NAD + 2-Chloroethanal <=> 2 H+ + NADH + Chloroacetic acid in the cytosol. Chloroacetaldehyde:NAD+ oxidoreductase (EC 1.2.1.3, 1.1.1.70), encoded by NC_019729_1_3263747_3262245 or NC_019729_1_6496397_6495135 or NC_019729_1_976207_977715.
- H2O + NAD + Perillaldehyde <=> 2 H+ + NADH + Perillic acid in the cytosol. Aldehyde:NAD+ oxidoreductase (EC 1.2.1.3, 1.1.1.70), encoded by NC_019729_1_3263747_3262245 or NC_019729_1_6496397_6495135 or NC_019729_1_976207_977715.
- H+ + NADH + Q => NAD + QH2 in the cytosol. NADH:ubiquinone oxidoreductase (EC 1.6.5.9), encoded by NC_019729_1_1164021_1166006 and (NC_019729_1_1166583_1168010 or NC_019729_1_2394053_2395201 or NC_019729_1_2846212_2847381 or NC_019729_1_6178869_6177652) and NC_019729_1_1679127_1680374 and NC_019729_1_1744823_1743912.
- H2O + NAD + octanal <=> 2 H+ + NADH + octanoate in the cytosol. 1-octanal dehydrogenase (NAD+) (EC 1.2.1.3, 1.1.1.70), encoded by NC_019729_1_3263747_3262245 or NC_019729_1_6496397_6495135 or NC_019729_1_976207_977715.
- H2O + NAD + 1-Octanal <=> 2 H+ + NADH + octanoate in the cytosol. fatty aldehyde dehydrogenase (EC 1.2.1.3, 1.1.1.70), encoded by NC_019729_1_3263747_3262245 or NC_019729_1_6496397_6495135 or NC_019729_1_976207_977715.
- NAD + GTP => H+ + NADP + GDP in the cytosol. NAD kinase (GTP) (EC 2.7.1.23), encoded by NC_019729_1_443612_442704 or NC_019729_1_498710_499624.
- NAD + dATP => H+ + NADP + dADP in the cytosol. NAD kinase (dATP) (EC 2.7.1.23), encoded by NC_019729_1_443612_442704 or NC_019729_1_498710_499624.
- NAD + dGTP => H+ + NADP + dGDP in the cytosol. NAD kinase (dGTP) (EC 2.7.1.23), encoded by NC_019729_1_443612_442704 or NC_019729_1_498710_499624.
- NAD + dCTP => H+ + NADP + dCDP in the cytosol. NAD kinase (dCTP) (EC 2.7.1.23), encoded by NC_019729_1_443612_442704 or NC_019729_1_498710_499624.
- NAD + TTP => H+ + NADP + dTDP in the cytosol. NAD kinase (dTTP) (EC 2.7.1.23), encoded by NC_019729_1_443612_442704 or NC_019729_1_498710_499624.
- H2O + NAD + 3-Butyn-1-al <=> 2 H+ + NADH + 3-Butynoate in the cytosol. 3-Butyn-1-al:NAD+ oxidoreductase (EC 1.2.1.3, 1.1.1.70), encoded by NC_019729_1_3263747_3262245 or NC_019729_1_6496397_6495135 or NC_019729_1_976207_977715.

Genes: NC_019729_1_443612_442704, NC_019729_1_498710_499624, NC_019729_1_3263747_3262245, NC_019729_1_6496397_6495135, NC_019729_1_976207_977715, NC_019729_1_3263756_3262269, NC_019729_1_1164021_1166006, NC_019729_1_1166583_1168010, NC_019729_1_2394053_2395201, NC_019729_1_2846212_2847381, NC_019729_1_6178869_6177652, NC_019729_1_1679127_1680374, NC_019729_1_1744823_1743912